MODELID_3307911_with_groups (cnapy-org/metabolic-pathway-maps): Glyoxylate Metabolism
Organism: Escherichia coli str. K-12 substr. MG1655
4 reactions and 4 genes.
The model file names no subsystems; reactions are grouped by the subsystem or pathway that their identifiers have in BiGG, VMH, KEGG or MetaCyc, so a group may be only a fragment of its pathway.

1. glycerate kinase, EC 2.7.1.31
   (R)-Glycerate + ATP => ADP + H+ + 3-Phospho-D-glycerate  (cytosol)
   Genes: glxK

2. Glycolate dehydrogenase (NAD), EC 1.1.1.26, 1.1.1.29, 1.1.1.79
   H+ + Nicotinamide adenine dinucleotide - reduced + Glyoxylate => Glycolate + Nicotinamide adenine dinucleotide  (cytosol)
   Genes: ghrB or ghrA

3. Glycolate dehydrogenase (NADP), EC 1.1.1.79
   Nicotinamide adenine dinucleotide phosphate - reduced + H+ + Glyoxylate => Glycolate + Nicotinamide adenine dinucleotide phosphate  (cytosol)
   Genes: ghrA or ghrB

4. glyoxalate carboligase, EC 4.1.1.47
   H+ + 2 Glyoxylate => CO2 + 2-Hydroxy-3-oxopropanoate  (cytosol)
   Genes: gcl

Genes: glxK, ghrB, ghrA, gcl